Vitamin B2 metabolism in Acinetobacter calcoaceticus DSM 30006 CIP 81 8
Subsystem of AGORA2 Acinetobacter calcoaceticus DSM 30006 CIP 81 8, a genome-scale metabolic model of Acinetobacter calcoaceticus DSM 30006 CIP 81 8, version 2.01. It holds 12 reactions and 11 genes.

1. 3,4-Dihydroxy-2-butanone-4-phosphate synthase, EC 4.1.99.12
   D-ribulose 5-phosphate(2-) => 3,4-dihydroxy-2-butanone 4-phosphate + Formate + H+  (cytosol)
   Genes: (F936_RS15270 or F936_RS02000) and (F936_RS00465 or F936_RS02000)

2. riboflavin synthase, EC 2.5.1.9
   4-(1-D-Ribitylamino)-5-aminouracil + 3,4-dihydroxy-2-butanone 4-phosphate => 6,7-Dimethyl-8-(1-D-ribityl)lumazine + 2 H2O + phosphate  (cytosol)
   Genes: F936_RS02005

3. riboflavin synthase, EC 2.5.1.9
   2 6,7-Dimethyl-8-(1-D-ribityl)lumazine => 4-(1-D-Ribitylamino)-5-aminouracil + Riboflavin  (cytosol)
   Genes: F936_RS04540

4. Riboflavin Kinase, EC 2.7.1.26
   ATP + Riboflavin => ADP + FMN + H+  (cytosol)
   Genes: F936_RS17180 and F936_RS17180

5. FMN Adenylyltransferase, EC 2.7.7.2
   ATP + FMN + H+ => FAD + Diphosphate  (cytosol)
   Genes: F936_RS17180 and F936_RS17180

6. FMN reductase, EC 1.5.1.29
   FMN + H+ + NADH => Reduced FMN + NAD+  (cytosol)
   Genes: F936_RS01545

7. GTP cyclohydrolase II, EC 3.5.4.25
   GTP + 3 H2O => 2,5-Diamino-6-hydroxy-4-(5-phosphoribosylamino)-pyrimidine + Formate + 2 H+ + Diphosphate  (cytosol)
   Genes: F936_RS00465 or F936_RS02000

8. diaminohydroxyphosphoribosylaminopyrimidine deaminase, EC 3.5.4.26
   2,5-Diamino-6-hydroxy-4-(5-phosphoribosylamino)-pyrimidine + H2O + H+ => 5-Amino-6-(5-phosphoribosylamino)uracil + Ammonium  (cytosol)
   Genes: F936_RS04550 and F936_RS04550

9. 5-amino-6-(5-phosphoribosylamino)uracil reductase, EC 1.1.1.193
   5-Amino-6-(5-phosphoribosylamino)uracil + H+ + NADPH => 5-Amino-6-(5-phosphoribitylamino)uracil + NADP+  (cytosol)
   Genes: F936_RS04550

10. pyrimidine phosphatase, EC 3.1.3.-
   5-Amino-6-(5-phosphoribitylamino)uracil + H2O => 4-(1-D-Ribitylamino)-5-aminouracil + phosphate  (cytosol)

11. GTP diphosphokinase, EC 2.7.6.5
   ATP + GTP => AMP + Guanosine 3-diphosphate 5-triphosphate + H+  (cytosol)
   Genes: F936_RS02795 or F936_RS00810

12. 5-Nucleotidase (dTMP), EC 3.1.3.35, 3.1.3.5, 3.1.3.89
   H2O + NMN => phosphate + N-Ribosylnicotinamide  (cytosol)
   Genes: F936_RS09965

Genes: F936_RS04550, F936_RS15270, F936_RS02000, F936_RS00465, F936_RS17180, F936_RS01545, F936_RS02795, F936_RS00810, F936_RS09965, F936_RS02005, F936_RS04540